EMBL GEMs Ruminococcus gnavus AGR2154: Glycerophospholipid metabolism
Organism: Ruminococcus gnavus AGR2154
86 reactions and 14 genes.
The model file names no subsystems; reactions are grouped by the subsystem or pathway that their identifiers have in BiGG, VMH, KEGG or MetaCyc, so a group may be only a fragment of its pathway.

1. 2-acyl-glycerophospho-ethanolamine acyltransferase (n-C14:1) (2AGPEAT141)
   2-Acyl-sn-glycero-3-phosphoethanolamine (n-C14:1) + ATP + Tetradecenoate (n-C14:1) => AMP + Phosphatidylethanolamine (ditetradec-7-enoyl, n-C14:1) + Diphosphate  (cytosol)

2. Diacylglycerol kinase (n-C12:0) (DAGK120)
   1,2-Diacyl-sn-glycerol (didodecanoyl, n-C12:0) + ATP => ADP + H+ + 1,2-didodecanoyl-sn-glycerol 3-phosphate  (cytosol)
   Genes: WP_024854151.1

3. CDP-diacylglycerol synthetase (n-C12:0) (DASYN120), EC 2.7.7.41
   CTP + H+ + 1,2-didodecanoyl-sn-glycerol 3-phosphate => CDP-1,2-didodecanoylglycerol + Diphosphate  (cytosol)
   Genes: WP_024852812.1 or WP_024854620.1

4. Phosphatidylglycerol synthase (n-C12:0) (PGSA120), EC 2.7.8.5
   CDP-1,2-didodecanoylglycerol + Glycerol 3-phosphate => CMP + H+ + Phosphatidylglycerophosphate (didodecanoyl, n-C12:0)  (cytosol)
   Genes: WP_022038091.1

5. Phosphatidylglycerol phosphate phosphatase (n-C14:0) (PGPP120), EC 3.1.3.27
   H2O + Phosphatidylglycerophosphate (didodecanoyl, n-C12:0) => Phosphatidylglycerol (didodecanoyl, n-C12:0) + Phosphate  (cytosol)

6. Phosphatidylserine syntase (n-C12:0) (PSSA120), EC 2.7.8.8
   CDP-1,2-didodecanoylglycerol + L-Serine => CMP + H+ + Phosphatidylserine (didodecanoyl, n-C12:0)  (cytosol)
   Genes: WP_004844835.1

7. Phosphatidylserine decarboxylase (n-C12:0) (PSD120), EC 4.1.1.65
   H+ + Phosphatidylserine (didodecanoyl, n-C12:0) => CO2 + Phosphatidylethanolamine (didodecanoyl, n-C12:0)  (cytosol)
   Genes: WP_024854674.1

8. Diacylglycerol kinase (n-C14:0) (DAGK140)
   1,2-Diacyl-sn-glycerol (ditetradecanoyl, n-C14:0) + ATP => ADP + H+ + 1,2-ditetradecanoyl-sn-glycerol 3-phosphate  (cytosol)
   Genes: WP_024854151.1

9. CDP-diacylglycerol synthetase (n-C14:0) (DASYN140), EC 2.7.7.41
   CTP + H+ + 1,2-ditetradecanoyl-sn-glycerol 3-phosphate => CDP-1,2-ditetradecanoylglycerol + Diphosphate  (cytosol)
   Genes: WP_024852812.1 or WP_024854620.1

10. Phosphatidylglycerol synthase (n-C14:0) (PGSA140)
   CDP-1,2-ditetradecanoylglycerol + Glycerol 3-phosphate => CMP + H+ + Phosphatidylglycerophosphate (ditetradecanoyl, n-C14:0)  (cytosol)
   Genes: WP_022038091.1

11. Phosphatidylglycerol phosphate phosphatase (n-C14:0) (PGPP140)
   H2O + Phosphatidylglycerophosphate (ditetradecanoyl, n-C14:0) => Phosphatidylglycerol (ditetradecanoyl, n-C14:0) + Phosphate  (cytosol)

12. Phosphatidylserine syntase (n-C14:0) (PSSA140)
   CDP-1,2-ditetradecanoylglycerol + L-Serine => CMP + H+ + Phosphatidylserine (ditetradecanoyl, n-C14:0)  (cytosol)
   Genes: WP_004844835.1

13. Phosphatidylserine decarboxylase (n-C14:0) (PSD140)
   H+ + Phosphatidylserine (ditetradecanoyl, n-C14:0) => CO2 + Phosphatidylethanolamine (ditetradecanoyl, n-C14:0)  (cytosol)
   Genes: WP_024854674.1

14. Diacylglycerol kinase (n-C14:1) (DAGK141)
   1,2-Diacyl-sn-glycerol (ditetradec-7-enoyl, n-C14:1) + ATP => ADP + H+ + 1,2-ditetradec-7-enoyl-sn-glycerol 3-phosphate  (cytosol)
   Genes: WP_024854151.1

15. CDP-diacylglycerol synthetase (n-C14:1) (DASYN141), EC 2.7.7.41
   CTP + H+ + 1,2-ditetradec-7-enoyl-sn-glycerol 3-phosphate => CDP-1,2-ditetradec-7-enoylglycerol + Diphosphate  (cytosol)
   Genes: WP_024852812.1

16. Phosphatidylglycerol synthase (n-C14:1) (PGSA141)
   CDP-1,2-ditetradec-7-enoylglycerol + Glycerol 3-phosphate => CMP + H+ + Phosphatidylglycerophosphate (ditetradec-7-enoyl, n-C14:1)  (cytosol)
   Genes: WP_022038091.1

17. Phosphatidylglycerol phosphate phosphatase (n-C14:1) (PGPP141)
   H2O + Phosphatidylglycerophosphate (ditetradec-7-enoyl, n-C14:1) => Phosphatidylglycerol (ditetradec-7-enoyl, n-C14:1) + Phosphate  (cytosol)

18. Diacylglycerol kinase (n-C16:0) (DAGK160), EC 2.7.1.107
   1,2-Diacyl-sn-glycerol (dihexadecanoyl, n-C16:0) + ATP => ADP + H+ + 1,2-dihexadecanoyl-sn-glycerol 3-phosphate  (cytosol)
   Genes: WP_024854151.1

19. CDP-diacylglycerol synthetase (n-C16:0) (DASYN160), EC 2.7.7.41
   CTP + H+ + 1,2-dihexadecanoyl-sn-glycerol 3-phosphate => CDP-1,2-dihexadecanoylglycerol + Diphosphate  (cytosol)
   Genes: WP_024852812.1 or WP_024854620.1

20. Phosphatidylglycerol synthase (n-C16:0) (PGSA160), EC 2.7.8.5
   CDP-1,2-dihexadecanoylglycerol + Glycerol 3-phosphate => CMP + H+ + Phosphatidylglycerophosphate (dihexadecanoyl, n-C16:0)  (cytosol)
   Genes: WP_022038091.1

21. Phosphatidylglycerol phosphate phosphatase (n-C16:0) (PGPP160), EC 3.1.3.27
   H2O + Phosphatidylglycerophosphate (dihexadecanoyl, n-C16:0) => Phosphatidylglycerol (dihexadecanoyl, n-C16:0) + Phosphate  (cytosol)

22. Phosphatidylserine syntase (n-C16:0) (PSSA160), EC 2.7.8.8
   CDP-1,2-dihexadecanoylglycerol + L-Serine => CMP + H+ + Phosphatidylserine (dihexadecanoyl, n-C16:0)  (cytosol)
   Genes: WP_004844835.1

23. Phosphatidylserine decarboxylase (n-C16:0) (PSD160), EC 4.1.1.65
   H+ + Phosphatidylserine (dihexadecanoyl, n-C16:0) => CO2 + Phosphatidylethanolamine (dihexadecanoyl, n-C16:0)  (cytosol)
   Genes: WP_024854674.1

24. Diacylglycerol kinase (n-C16:1) (DAGK161)
   1,2-Diacyl-sn-glycerol (dihexadec-9-enoyl, n-C16:1) + ATP => ADP + H+ + 1,2-dihexadec-9-enoyl-sn-glycerol 3-phosphate  (cytosol)
   Genes: WP_024854151.1

25. CDP-diacylglycerol synthetase (n-C16:1) (DASYN161), EC 2.7.7.41
   CTP + H+ + 1,2-dihexadec-9-enoyl-sn-glycerol 3-phosphate => CDP-1,2-dihexadec-9-enoylglycerol + Diphosphate  (cytosol)
   Genes: WP_024852812.1 or WP_024854620.1

26. Phosphatidylglycerol synthase (n-C16:1) (PGSA161), EC 2.7.8.5
   CDP-1,2-dihexadec-9-enoylglycerol + Glycerol 3-phosphate => CMP + H+ + Phosphatidylglycerophosphate (dihexadec-9-enoyl, n-C16:1)  (cytosol)
   Genes: WP_022038091.1

27. Phosphatidylglycerol phosphate phosphatase (n-C16:1) (PGPP161), EC 3.1.3.27
   H2O + Phosphatidylglycerophosphate (dihexadec-9-enoyl, n-C16:1) => Phosphatidylglycerol (dihexadec-9-enoyl, n-C16:1) + Phosphate  (cytosol)

28. Diacylglycerol kinase (n-C18:1) (DAGK181)
   1,2-Diacyl-sn-glycerol (dioctadec-11-enoyl, n-C18:1) + ATP => ADP + H+ + 1,2-dioctadec-11-enoyl-sn-glycerol 3-phosphate  (cytosol)
   Genes: WP_024854151.1

29. CDP-diacylglycerol synthetase (n-C18:1) (DASYN181), EC 2.7.7.41
   CTP + H+ + 1,2-dioctadec-11-enoyl-sn-glycerol 3-phosphate => CDP-1,2-dioctadec-11-enoylglycerol + Diphosphate  (cytosol)
   Genes: WP_024852812.1 or WP_024854620.1

30. Phosphatidylglycerol synthase (n-C18:1) (PGSA181), EC 2.7.8.5
   CDP-1,2-dioctadec-11-enoylglycerol + Glycerol 3-phosphate => CMP + H+ + Phosphatidylglycerophosphate (dioctadec-11-enoyl, n-C18:1)  (cytosol)
   Genes: WP_022038091.1

31. Phosphatidylglycerol phosphate phosphatase (n-C18:1) (PGPP181), EC 3.1.3.27
   H2O + Phosphatidylglycerophosphate (dioctadec-11-enoyl, n-C18:1) => Phosphatidylglycerol (dioctadec-11-enoyl, n-C18:1) + Phosphate  (cytosol)

32. Phosphatidylserine syntase (n-C18:1) (PSSA181), EC 2.7.8.8
   CDP-1,2-dioctadec-11-enoylglycerol + L-Serine => CMP + H+ + Phosphatidylserine (dioctadec-11-enoyl, n-C18:1)  (cytosol)
   Genes: WP_004844835.1

33. Phosphatidylserine decarboxylase (n-C18:1) (PSD181), EC 4.1.1.65
   H+ + Phosphatidylserine (dioctadec-11-enoyl, n-C18:1) => CO2 + Phosphatidylethanolamine (dioctadec-11-enoyl, n-C18:1)  (cytosol)
   Genes: WP_024854674.1

34. Lysophospholipase L2 (2-acylglycerophosphotidate, n-C16:1) (LPLIPAL2A161)
   2-hexadec-9-enoyl-sn-glycerol 3-phosphate + H2O => Glycerol 3-phosphate + 2 H+ + Hexadecenoate (n-C16:1)  (cytosol)

35. Glycerol-3-phosphate acyltransferase (C12:0) (G3PAT120), EC 2.3.1.15
   Dodecanoyl-ACP (n-C12:0ACP) + Glycerol 3-phosphate => 1-dodecanoyl-sn-glycerol 3-phosphate + Acyl carrier protein  (cytosol)
   Genes: WP_044929996.1

36. 1-tetradecanoyl-sn-glycerol 3-phosphate O-acyltransferase (n-C12:0) (AGPAT120), EC 2.3.1.51
   1-dodecanoyl-sn-glycerol 3-phosphate + Dodecanoyl-ACP (n-C12:0ACP) => Acyl carrier protein + 1,2-didodecanoyl-sn-glycerol 3-phosphate  (cytosol)
   Genes: WP_024853945.1

37. Glycerol-3-phosphate acyltransferase (C14:0) (G3PAT140), EC 2.3.1.15
   Glycerol 3-phosphate + Myristoyl-ACP (n-C14:0ACP) => 1-tetradecanoyl-sn-glycerol 3-phosphate + Acyl carrier protein  (cytosol)
   Genes: WP_044929996.1

38. 1-tetradecanoyl-sn-glycerol 3-phosphate O-acyltransferase (n-C14:0) (AGPAT140), EC 2.3.1.51
   1-tetradecanoyl-sn-glycerol 3-phosphate + Myristoyl-ACP (n-C14:0ACP) => Acyl carrier protein + 1,2-ditetradecanoyl-sn-glycerol 3-phosphate  (cytosol)
   Genes: WP_024853945.1

39. Glycerol-3-phosphate acyltransferase (C16:0) (G3PAT160), EC 2.3.1.15
   Glycerol 3-phosphate + Palmitoyl-ACP (n-C16:0ACP) => 1-hexadecanoyl-sn-glycerol 3-phosphate + Acyl carrier protein  (cytosol)
   Genes: WP_024852425.1 or WP_044929996.1

40. 1-hexadecanoyl-sn-glycerol 3-phosphate O-acyltransferase (n-C16:0) (AGPAT160), EC 2.3.1.51
   1-hexadecanoyl-sn-glycerol 3-phosphate + Palmitoyl-ACP (n-C16:0ACP) => Acyl carrier protein + 1,2-dihexadecanoyl-sn-glycerol 3-phosphate  (cytosol)
   Genes: WP_024853945.1

41. Glycerol-3-phosphate acyltransferase (C16:1) (G3PAT161), EC 2.3.1.15
   Glycerol 3-phosphate + Cis-hexadec-9-enoyl-[acyl-carrier protein] (n-C16:1) => 1-hexadec-9-enoyl-sn-glycerol 3-phosphate + Acyl carrier protein  (cytosol)
   Genes: WP_024852425.1 or WP_044929996.1

42. 1-hexadec-7-enoyl-sn-glycerol 3-phosphate O-acyltransferase (n-C16:1) (AGPAT161), EC 2.3.1.51
   1-hexadec-9-enoyl-sn-glycerol 3-phosphate + Cis-hexadec-9-enoyl-[acyl-carrier protein] (n-C16:1) => Acyl carrier protein + 1,2-dihexadec-9-enoyl-sn-glycerol 3-phosphate  (cytosol)
   Genes: WP_024853945.1

43. Glycerol-3-phosphate acyltransferase (C18:0) (G3PAT180), EC 2.3.1.15
   Glycerol 3-phosphate + Octadecanoyl-ACP (n-C18:0ACP) => 1-octadecanoyl-sn-glycerol 3-phosphate + Acyl carrier protein  (cytosol)
   Genes: WP_024852425.1 or WP_044929996.1

44. 1-octadecanoyl-sn-glycerol 3-phosphate O-acyltransferase (n-C18:0) (AGPAT180), EC 2.3.1.51
   1-octadecanoyl-sn-glycerol 3-phosphate + Octadecanoyl-ACP (n-C18:0ACP) => Acyl carrier protein + 1,2-dioctadecanoyl-sn-glycerol 3-phosphate  (cytosol)
   Genes: WP_024853945.1

45. CDP-diacylglycerol synthetase (n-C18:0) (DASYN180), EC 2.7.7.41
   CTP + H+ + 1,2-dioctadecanoyl-sn-glycerol 3-phosphate => CDP-1,2-dioctadecanoylglycerol + Diphosphate  (cytosol)
   Genes: WP_024852812.1 or WP_024854620.1

46. Phosphatidylserine syntase (n-C18:0) (PSSA180), EC 2.7.8.8
   CDP-1,2-dioctadecanoylglycerol + L-Serine => CMP + H+ + Phosphatidylserine (dioctadecanoyl, n-C18:0)  (cytosol)
   Genes: WP_004844835.1

47. Phosphatidylserine decarboxylase (n-C18:0) (PSD180), EC 4.1.1.65
   H+ + Phosphatidylserine (dioctadecanoyl, n-C18:0) => CO2 + Phosphatidylethanolamine (dioctadecanoyl, n-C18:0)  (cytosol)
   Genes: WP_024854674.1

48. Glycerol-3-phosphate acyltransferase (C18:1) (G3PAT181), EC 2.3.1.15
   Glycerol 3-phosphate + Cis-octadec-11-enoyl-[acyl-carrier protein] (n-C18:1) => 1-octadec-11-enoyl-sn-glycerol 3-phosphate + Acyl carrier protein  (cytosol)
   Genes: WP_024852425.1 or WP_044929996.1

49. 1-octadec-7-enoyl-sn-glycerol 3-phosphate O-acyltransferase (n-C18:1) (AGPAT181), EC 2.3.1.51
   1-octadec-11-enoyl-sn-glycerol 3-phosphate + Cis-octadec-11-enoyl-[acyl-carrier protein] (n-C18:1) => Acyl carrier protein + 1,2-dioctadec-11-enoyl-sn-glycerol 3-phosphate  (cytosol)
   Genes: WP_024853945.1

50. Glycerol-3-phosphate dehydrogenase (NAD) (G3PD1), EC 1.1.1.94
   Glycerol 3-phosphate + Nicotinamide adenine dinucleotide <=> Dihydroxyacetone phosphate + H+ + Nicotinamide adenine dinucleotide - reduced  (cytosol)
   Genes: WP_024852424.1 or WP_024854331.1

51. Lysophospholipase L2 (2-acylglycerophosphoethanolamine, n-C12:0) (LPLIPAL2E120)
   2-Acyl-sn-glycero-3-phosphoethanolamine (n-C12:0) + H2O => Dodecanoate (n-C12:0) + Sn-Glycero-3-phosphoethanolamine + H+  (cytosol)

52. Glycerophosphodiester phosphodiesterase (Glycerophosphoethanolamine) (GPDDA2), EC 3.1.4.46
   Sn-Glycero-3-phosphoethanolamine + H2O => Ethanolamine + Glycerol 3-phosphate + H+  (cytosol)
   Genes: WP_024854152.1

53. Lysophospholipase L2 (2-acylglycerophosphoethanolamine, n-C14:0) (LPLIPAL2E140)
   2-Acyl-sn-glycero-3-phosphoethanolamine (n-C14:0) + H2O => Sn-Glycero-3-phosphoethanolamine + H+ + Tetradecanoate (n-C14:0)  (cytosol)

54. Lysophospholipase L2 (2-acylglycerophosphoethanolamine, n-C16:0) (LPLIPAL2E160), EC 3.1.1.5
   2-Acyl-sn-glycero-3-phosphoethanolamine (n-C16:0) + H2O => Sn-Glycero-3-phosphoethanolamine + H+ + Hexadecanoate (n-C16:0)  (cytosol)
   Genes: WP_009244206.1

55. Lysophospholipase L2 (2-acylglycerophosphoethanolamine, n-C18:0) (LPLIPAL2E180), EC 3.1.1.5
   2-Acyl-sn-glycero-3-phosphoethanolamine (n-C18:0) + H2O => Sn-Glycero-3-phosphoethanolamine + H+ + Octadecanoate (n-C18:0)  (cytosol)
   Genes: WP_009244206.1

56. Lysophospholipase L2 (2-acylglycerophosphoethanolamine, n-C18:1) (LPLIPAL2E181)
   2-Acyl-sn-glycero-3-phosphoethanolamine (n-C18:1) + H2O => Sn-Glycero-3-phosphoethanolamine + H+ + Octadecenoate (n-C18:1)  (cytosol)

57. Phosphatidylglycerol phosphate phosphatase (periplasm, n-C14:0) (PGPP140pp)
   H2O + Phosphatidylglycerophosphate (ditetradecanoyl, n-C14:0) => Phosphatidylglycerol (ditetradecanoyl, n-C14:0) + Phosphate  (periplasm)

58. Cardiolipin synthase (periplasmic, n-C14:0) (CLPNS140pp)
   2 Phosphatidylglycerol (ditetradecanoyl, n-C14:0) <=> Cardiolipin (tetratetradecanoyl, n-C14:0) + Glycerol  (periplasm)
   Genes: WP_044930676.1

59. Cardiolipin hydrolase (periplasm, n-C14:0) (CLPNH140pp)
   Cardiolipin (tetratetradecanoyl, n-C14:0) + H2O => H+ + 1,2-ditetradecanoyl-sn-glycerol 3-phosphate + Phosphatidylglycerol (ditetradecanoyl, n-C14:0)  (periplasm)

60. Phosphatidate phosphatase (periplasmic, n-C14:0) (PAPA140pp)
   H2O + 1,2-ditetradecanoyl-sn-glycerol 3-phosphate => 1,2-Diacyl-sn-glycerol (ditetradecanoyl, n-C14:0) + Phosphate  (periplasm)

61. Cardiolipin synthase (periplasmic, n-C12:0) (CLPNS120pp)
   2 Phosphatidylglycerol (didodecanoyl, n-C12:0) <=> Cardiolipin (tetradodecanoyl, n-C12:0) + Glycerol  (periplasm)
   Genes: WP_044930676.1

62. Cardiolipin hydrolase (periplasm, n-C12:0) (CLPNH120pp)
   Cardiolipin (tetradodecanoyl, n-C12:0) + H2O => H+ + 1,2-didodecanoyl-sn-glycerol 3-phosphate + Phosphatidylglycerol (didodecanoyl, n-C12:0)  (periplasm)

63. Phosphatidate phosphatase (periplasmic, n-C12:0) (PAPA120pp)
   H2O + 1,2-didodecanoyl-sn-glycerol 3-phosphate => 1,2-Diacyl-sn-glycerol (didodecanoyl, n-C12:0) + Phosphate  (periplasm)

64. Cardiolipin synthase (periplasmic, n-C14:1) (CLPNS141pp)
   2 Phosphatidylglycerol (ditetradec-7-enoyl, n-C14:1) <=> Cardiolipin (tetratetradec-7-enoyl, n-C14:1) + Glycerol  (periplasm)
   Genes: WP_044930676.1

65. Cardiolipin hydrolase (periplasm, n-C14:1) (CLPNH141pp)
   Cardiolipin (tetratetradec-7-enoyl, n-C14:1) + H2O => H+ + 1,2-ditetradec-7-enoyl-sn-glycerol 3-phosphate + Phosphatidylglycerol (ditetradec-7-enoyl, n-C14:1)  (periplasm)

66. Phosphatidate phosphatase (periplasmic, n-C14:1) (PAPA141pp)
   H2O + 1,2-ditetradec-7-enoyl-sn-glycerol 3-phosphate => 1,2-Diacyl-sn-glycerol (ditetradec-7-enoyl, n-C14:1) + Phosphate  (periplasm)

67. Cardiolipin synthase (periplasmic, n-C16:0) (CLPNS160pp)
   2 Phosphatidylglycerol (dihexadecanoyl, n-C16:0) <=> Cardiolipin (tetrahexadecanoyl, n-C16:0) + Glycerol  (periplasm)
   Genes: WP_044930676.1

68. Cardiolipin hydrolase (periplasm, n-C16:0) (CLPNH160pp)
   Cardiolipin (tetrahexadecanoyl, n-C16:0) + H2O => H+ + 1,2-dihexadecanoyl-sn-glycerol 3-phosphate + Phosphatidylglycerol (dihexadecanoyl, n-C16:0)  (periplasm)

69. Phosphatidate phosphatase (periplasmic, n-C16:0) (PAPA160pp), EC 3.1.3.4
   H2O + 1,2-dihexadecanoyl-sn-glycerol 3-phosphate => 1,2-Diacyl-sn-glycerol (dihexadecanoyl, n-C16:0) + Phosphate  (periplasm)

70. Cardiolipin synthase (periplasmic, n-C16:1) (CLPNS161pp)
   2 Phosphatidylglycerol (dihexadec-9-enoyl, n-C16:1) <=> Cardiolipin (tetrahexadec-9-enoyl, n-C16:1) + Glycerol  (periplasm)
   Genes: WP_044930676.1

71. Cardiolipin hydrolase (periplasm, n-C16:1) (CLPNH161pp)
   Cardiolipin (tetrahexadec-9-enoyl, n-C16:1) + H2O => H+ + 1,2-dihexadec-9-enoyl-sn-glycerol 3-phosphate + Phosphatidylglycerol (dihexadec-9-enoyl, n-C16:1)  (periplasm)

72. Phosphatidate phosphatase (periplasmic, n-C16:1) (PAPA161pp)
   H2O + 1,2-dihexadec-9-enoyl-sn-glycerol 3-phosphate => 1,2-Diacyl-sn-glycerol (dihexadec-9-enoyl, n-C16:1) + Phosphate  (periplasm)

73. Phospholipase A1 (phosphatidate, n-C16:1) (periplasm) (PLIPA1A161pp)
   H2O + 1,2-dihexadec-9-enoyl-sn-glycerol 3-phosphate => 2-hexadec-9-enoyl-sn-glycerol 3-phosphate + Hexadecenoate (n-C16:1)  (periplasm)

74. Cardiolipin synthase (periplasmic, n-C18:1) (CLPNS181pp)
   2 Phosphatidylglycerol (dioctadec-11-enoyl, n-C18:1) <=> Cardiolipin (tetraoctadec-11-enoyl, n-C18:1) + Glycerol  (periplasm)
   Genes: WP_044930676.1

75. Cardiolipin hydrolase (periplasm, n-C18:1) (CLPNH181pp)
   Cardiolipin (tetraoctadec-11-enoyl, n-C18:1) + H2O => H+ + 1,2-dioctadec-11-enoyl-sn-glycerol 3-phosphate + Phosphatidylglycerol (dioctadec-11-enoyl, n-C18:1)  (periplasm)

76. Phosphatidate phosphatase (periplasmic, n-C18:1) (PAPA181pp)
   H2O + 1,2-dioctadec-11-enoyl-sn-glycerol 3-phosphate => 1,2-Diacyl-sn-glycerol (dioctadec-11-enoyl, n-C18:1) + Phosphate  (periplasm)

77. Phosphatidylglycerol phosphate phosphatase (periplasm, n-C14:1) (PGPP141pp)
   H2O + Phosphatidylglycerophosphate (ditetradec-7-enoyl, n-C14:1) => Phosphatidylglycerol (ditetradec-7-enoyl, n-C14:1) + Phosphate  (periplasm)

78. Phosphatidylglycerol phosphate phosphatase (periplasm, n-C16:0) (PGPP160pp), EC 3.1.3.27
   H2O + Phosphatidylglycerophosphate (dihexadecanoyl, n-C16:0) => Phosphatidylglycerol (dihexadecanoyl, n-C16:0) + Phosphate  (periplasm)

79. Phosphatidylglycerol phosphate phosphatase (periplasm, n-C16:1) (PGPP161pp), EC 3.1.3.27
   H2O + Phosphatidylglycerophosphate (dihexadec-9-enoyl, n-C16:1) => Phosphatidylglycerol (dihexadec-9-enoyl, n-C16:1) + Phosphate  (periplasm)

80. Phosphatidylglycerol phosphate phosphatase (periplasm, n-C18:1) (PGPP181pp), EC 3.1.3.27
   H2O + Phosphatidylglycerophosphate (dioctadec-11-enoyl, n-C18:1) => Phosphatidylglycerol (dioctadec-11-enoyl, n-C18:1) + Phosphate  (periplasm)

81. Phospholipase A1 (phosphatidylethanolamine, n-C12:0) (periplasm) (PLIPA1E120pp)
   H2O + Phosphatidylethanolamine (didodecanoyl, n-C12:0) => 2-Acyl-sn-glycero-3-phosphoethanolamine (n-C12:0) + Dodecanoate (n-C12:0) + H+  (periplasm)

82. Phospholipase A1 (phosphatidylethanolamine, n-C14:0) (periplasm) (PLIPA1E140pp)
   H2O + Phosphatidylethanolamine (ditetradecanoyl, n-C14:0) => 2-Acyl-sn-glycero-3-phosphoethanolamine (n-C14:0) + H+ + Tetradecanoate (n-C14:0)  (periplasm)

83. Phospholipase A1 (phosphatidylethanolamine, n-C14:1) (periplasm) (PLIPA1E141pp)
   H2O + Phosphatidylethanolamine (ditetradec-7-enoyl, n-C14:1) => 2-Acyl-sn-glycero-3-phosphoethanolamine (n-C14:1) + H+ + Tetradecenoate (n-C14:1)  (periplasm)

84. Phospholipase A1 (phosphatidylethanolamine, n-C16:0) (periplasm) (PLIPA1E160pp), EC 3.1.1.32
   H2O + Phosphatidylethanolamine (dihexadecanoyl, n-C16:0) => 2-Acyl-sn-glycero-3-phosphoethanolamine (n-C16:0) + H+ + Hexadecanoate (n-C16:0)  (periplasm)

85. Phospholipase A1 (phosphatidylethanolamine, n-C18:0) (periplasm) (PLIPA1E180pp), EC 3.1.1.32
   H2O + Phosphatidylethanolamine (dioctadecanoyl, n-C18:0) => 2-Acyl-sn-glycero-3-phosphoethanolamine (n-C18:0) + H+ + Octadecanoate (n-C18:0)  (periplasm)

86. Phospholipase A1 (phosphatidylethanolamine, n-C18:1) (periplasm) (PLIPA1E181pp)
   H2O + Phosphatidylethanolamine (dioctadec-11-enoyl, n-C18:1) => 2-Acyl-sn-glycero-3-phosphoethanolamine (n-C18:1) + H+ + Octadecenoate (n-C18:1)  (periplasm)